Inositol phosphate metabolism in Escherichia coli O26 H11 str CVM10030
Subsystem of AGORA2 Escherichia coli O26 H11 str CVM10030, a genome-scale metabolic model of Escherichia coli O26 H11 str CVM10030, version 2.01. It holds 3 reactions and 1 gene.

1. Myo-Inositol 1-Phosphatase, EC 3.1.3.25
   Water + 1D-myo-inositol 1-phosphate(2-) -> myo-inositol + hydrogenphosphate  (cytosol)
   Genes: BC46_RS20470

2. Myo-Inositol 3-Phosphatase, EC 3.1.3.25
   Water + 1D-myo-inositol 3-phosphate(2-) -> myo-inositol + hydrogenphosphate  (cytosol)
   Genes: BC46_RS20470

3. Myo-Inositol 4-Phosphatase, EC 3.1.3.25
   Water + 1D-myo-inositol 4-phosphate(2-) -> myo-inositol + hydrogenphosphate  (cytosol)
   Genes: BC46_RS20470